A KEGG organism pathway
Organism: Cyanobacterium endosymbiont of Epithemia clementina (Prokaryotes > Bacteria > Cyanobacteriota > unclassified Cyanobacteria)
Derived from the reference map by orthology, which does not show that the pathway is active here.
Only part of this genome's gene assignments is listed here.

[Reaction sequence 1]
(1) ADP => dADP. dADP + Thioredoxin disulfide + H2O <=> Thioredoxin + ADP (R02017, EC 1.17.4.1). Catalysed by ribonucleoside-diphosphate reductase alpha chain: P3F56_04235; ribonucleoside-diphosphate reductase beta chain: P3F56_04230.
(2) dADP <=> dATP. ATP + dADP <=> ADP + dATP (R01137, EC 2.7.4.6). Catalysed by nucleoside-diphosphate kinase: ndk (P3F56_08165).
(3) New starting compound: GDP => dGDP. dGDP + Thioredoxin disulfide + H2O <=> GDP + Thioredoxin (R02019, EC 1.17.4.1). Catalysed by ribonucleoside-diphosphate reductase alpha chain: P3F56_04235; ribonucleoside-diphosphate reductase beta chain: P3F56_04230.
(4) dGDP <=> dGTP. ATP + dGDP <=> ADP + dGTP (R01857, EC 2.7.4.6). Catalysed by nucleoside-diphosphate kinase: ndk.
(5) New starting compound: CDP => dCDP. dCDP + Thioredoxin disulfide + H2O <=> Thioredoxin + CDP (R02024, EC 1.17.4.1). Catalysed by ribonucleoside-diphosphate reductase alpha chain: P3F56_04235; ribonucleoside-diphosphate reductase beta chain: P3F56_04230.
(6) dCDP <=> dCTP. ATP + dCDP <=> ADP + dCTP (R02326, EC 2.7.4.6). Catalysed by nucleoside-diphosphate kinase: ndk.
(7) New starting compound: UDP <=> dUDP. dUDP + Thioredoxin disulfide + H2O <=> Thioredoxin + UDP (R02018, EC 1.17.4.1). Catalysed by ribonucleoside-diphosphate reductase alpha chain: P3F56_04235; ribonucleoside-diphosphate reductase beta chain: P3F56_04230.
(8) dUDP <=> dUTP. ATP + dUDP <=> ADP + dUTP (R02331, EC 2.7.4.6). Catalysed by nucleoside-diphosphate kinase: ndk.

[Reaction sequence 2]
(1) UDP <=> dUDP. Reaction R02018 (P3F56_04235, P3F56_04230), as in step 7 of reaction sequence 1.
(2) dUDP <=> dUTP. Reaction R02331 (ndk), as in step 8 of reaction sequence 1.
(3) dUTP => dUMP. dUTP + H2O <=> dUMP + Diphosphate (R02100, EC 3.6.1.23). Catalysed by dUTP diphosphatase: dut (P3F56_09765).
(4) dUMP => dTMP. dUMP + 5,10-Methylenetetrahydrofolate <=> Dihydrofolate + dTMP (R02101, EC 2.1.1.45). Catalysed by thymidylate synthase: P3F56_09760.
(5) dTMP => dTDP. ATP + dTMP <=> ADP + dTDP (R02094, EC 2.7.4.9). Catalysed by dTMP kinase: tmk (P3F56_09755).
(6) dTDP <=> dTTP. ATP + dTDP <=> ADP + dTTP (R02093, EC 2.7.4.6). Catalysed by nucleoside-diphosphate kinase: ndk.

[Reaction sequence 3]
(1) UMP <=> UDP. ATP + UMP <=> ADP + UDP (R00158, EC 2.7.4.22). Catalysed by uridylate kinase: pyrH (P3F56_02560).
(2) UDP <=> UTP. ATP + UDP <=> ADP + UTP (R00156, EC 2.7.4.6). Catalysed by nucleoside-diphosphate kinase: ndk.
(3) UTP => CTP. ATP + UTP + Ammonia <=> ADP + Orthophosphate + CTP (R00571, EC 6.3.4.2). Catalysed by CTP synthase: P3F56_09355. Alternatively: ATP + UTP + L-Glutamine + H2O <=> ADP + Orthophosphate + CTP + L-Glutamate (R00573, EC 6.3.4.2). Catalysed by CTP synthase: P3F56_09355.
(4) CTP <=> CDP. ATP + CDP <=> ADP + CTP (R00570, EC 2.7.4.6). Catalysed by nucleoside-diphosphate kinase: ndk.

[Reaction sequence 4 (genes listed for only part of it)]
(1) IMP => N6-(1,2-Dicarboxyethyl)-AMP. GTP + IMP + L-Aspartate <=> GDP + Orthophosphate + N6-(1,2-Dicarboxyethyl)-AMP (R01135, EC 6.3.4.4). Catalysed by adenylosuccinate synthase: P3F56_05100.
(2) N6-(1,2-Dicarboxyethyl)-AMP => AMP. N6-(1,2-Dicarboxyethyl)-AMP <=> Fumarate + AMP (R01083, EC 4.3.2.2). Catalysed by adenylosuccinate lyase: purB (P3F56_09335).
(3) AMP <=> ADP. Reaction R00127 or R00333.
(4) ADP <=> ATP. ATP + NDP <=> ADP + Nucleoside triphosphate (R00331, EC 2.7.4.6). Catalysed by nucleoside-diphosphate kinase: ndk.

[Reaction sequence 5 (genes listed for only part of it)]
(1) IMP => Xanthosine 5'-phosphate. Reaction R01130.
(2) Xanthosine 5'-phosphate => GMP. ATP + Xanthosine 5'-phosphate + Ammonia <=> AMP + Diphosphate + GMP (R01230, EC 6.3.5.2). Catalysed by GMP synthase (glutamine-hydrolysing): guaA (P3F56_07080). Alternatively: ATP + Xanthosine 5'-phosphate + L-Glutamine + H2O <=> AMP + Diphosphate + GMP + L-Glutamate (R01231, EC 6.3.5.2). Catalysed by GMP synthase (glutamine-hydrolysing): guaA.
(3) GMP <=> GDP. ATP + GMP <=> ADP + GDP (R00332, EC 2.7.4.8). Catalysed by guanylate kinase: gmk (P3F56_00970).
(4) GDP <=> GTP. ATP + GDP <=> ADP + GTP (R00330, EC 2.7.4.6). Catalysed by nucleoside-diphosphate kinase: ndk.

[Reaction sequence 6 (genes listed for only part of it)]
(1) AMP => IMP. Reaction R00181.
(2) IMP => Inosine. IMP + H2O <=> Inosine + Orthophosphate (R01126, EC 3.1.3.5). Catalysed by 5'/3'-nucleotidase: surE (P3F56_01945), surE (P3F56_05850).
(3) From the substrate of step 1: AMP => Adenosine. AMP + H2O <=> Adenosine + Orthophosphate (R00183, EC 3.1.3.5). Catalysed by 5'/3'-nucleotidase: surE.
(4) Adenosine => Inosine. Adenosine + H2O <=> Inosine + Ammonia (R01560, EC 3.5.4.4). Catalysed by purine-nucleoside/S-methyl-5'-thioadenosine phosphorylase / adenosine deaminase: pgeF (P3F56_06865).
(5) Inosine <=> Hypoxanthine. Inosine + Orthophosphate <=> Hypoxanthine + alpha-D-Ribose 1-phosphate (R01863, EC 2.4.2.1). Catalysed by purine-nucleoside/S-methyl-5'-thioadenosine phosphorylase / adenosine deaminase: pgeF.
(6) Hypoxanthine => Xanthine. Reaction R01768 or R01769.
(7) Xanthine => Urate. Reaction R02103 or R02107.

[Reaction sequence 7 (genes listed for only part of it)]
(1) GMP => Guanosine. GMP + H2O <=> Guanosine + Orthophosphate (R01227, EC 3.1.3.5). Catalysed by 5'/3'-nucleotidase: surE.
(2) Guanosine <=> Guanine. Guanosine + Orthophosphate <=> Guanine + alpha-D-Ribose 1-phosphate (R02147, EC 2.4.2.1). Catalysed by purine-nucleoside/S-methyl-5'-thioadenosine phosphorylase / adenosine deaminase: pgeF.
(3) Guanine => Xanthine. Reaction R01676.
(4) Xanthine => Urate. Reaction R02103 or R02107.

[Further reactions]
- dGMP => Deoxyguanosine. dGMP + H2O <=> Deoxyguanosine + Orthophosphate (R01968, EC 3.1.3.5). Catalysed by 5'/3'-nucleotidase: surE.
- dGMP <=> dGDP. ATP + dGMP <=> ADP + dGDP (R02090, EC 2.7.4.8). Catalysed by guanylate kinase: gmk.
- Cytosine => Uracil. Cytosine + H2O <=> Uracil + Ammonia (R00974, EC 3.5.4.1). Catalysed by cytosine/creatinine deaminase: P3F56_02350.
- Uracil => UMP. UMP + Diphosphate <=> Uracil + 5-Phospho-alpha-D-ribose 1-diphosphate (R00966, EC 2.4.2.9). Catalysed by uracil phosphoribosyltransferase: upp (P3F56_08345); pyrimidine operon attenuation protein / uracil phosphoribosyltransferase: pyrR (P3F56_07000).
- UMP => Uridine. UMP + H2O <=> Uridine + Orthophosphate (R00963, EC 3.1.3.5). Catalysed by 5'/3'-nucleotidase: surE.
- CMP => Cytidine. CMP + H2O <=> Cytidine + Orthophosphate (R00511, EC 3.1.3.5). Catalysed by 5'/3'-nucleotidase: surE.
- CMP <=> CDP. ATP + CMP <=> ADP + CDP (R00512, EC 2.7.4.25). Catalysed by pantoate ligase / CMP/dCMP kinase: P3F56_07575.
- dCMP => dUMP. dCMP + H2O <=> dUMP + Ammonia (R01663, EC 3.5.4.12). Catalysed by dCMP deaminase: P3F56_09770.
- dUMP => dUDP. ATP + dUMP <=> ADP + dUDP (R02098, EC 2.7.4.9). Catalysed by dTMP kinase: tmk.
- dUMP => Deoxyuridine. dUMP + H2O <=> Deoxyuridine + Orthophosphate (R02102, EC 3.1.3.5). Catalysed by 5'/3'-nucleotidase: surE.
- dCMP => Deoxycytidine. dCMP + H2O <=> Deoxycytidine + Orthophosphate (R01664, EC 3.1.3.5). Catalysed by 5'/3'-nucleotidase: surE.
- dCMP <=> dCDP. ATP + dCMP <=> ADP + dCDP (R01665, EC 2.7.4.25). Catalysed by pantoate ligase / CMP/dCMP kinase: P3F56_07575.
- dTMP => Thymidine. dTMP + H2O <=> Thymidine + Orthophosphate (R01569, EC 3.1.3.5). Catalysed by 5'/3'-nucleotidase: surE.
- dTTP => dTMP. dTTP + H2O <=> dTMP + Diphosphate (R11323, EC 3.6.1.-). Catalysed by nucleoside triphosphate pyrophosphatase: P3F56_09640.
- Adenosine <=> Adenine. Adenosine + Orthophosphate <=> Adenine + alpha-D-Ribose 1-phosphate (R01561, EC 2.4.2.1). Catalysed by purine-nucleoside/S-methyl-5'-thioadenosine phosphorylase / adenosine deaminase: pgeF.
- Xanthosine 5'-phosphate => Xanthosine. Xanthosine 5'-phosphate + H2O <=> Xanthosine + Orthophosphate (R02719, EC 3.1.3.5). Catalysed by 5'/3'-nucleotidase: surE.
- UTP => UMP. UTP + H2O <=> UMP + Diphosphate (R00662, EC 3.6.1.-). Catalysed by nucleoside triphosphate pyrophosphatase: P3F56_09640.
- CTP => CMP. CTP + H2O <=> CMP + Diphosphate (R00515, EC 3.6.1.-). Catalysed by nucleoside triphosphate pyrophosphatase: P3F56_09640.
- XTP => Xanthosine 5'-phosphate. XTP + H2O <=> Xanthosine 5'-phosphate + Diphosphate (R02720, EC 3.6.1.66). Catalysed by XTP/dITP diphosphohydrolase: rdgB (P3F56_08800).
- dIDP <=> dITP. ATP + dIDP <=> ADP + dITP (R03530, EC 2.7.4.6). Catalysed by nucleoside-diphosphate kinase: ndk.
- dITP => 2'-Deoxyinosine 5'-phosphate. dITP + H2O <=> 2'-Deoxyinosine 5'-phosphate + Diphosphate (R03531, EC 3.6.1.66). Catalysed by XTP/dITP diphosphohydrolase: rdgB.
- 2'-Deoxyinosine 5'-phosphate => Deoxyinosine. 2'-Deoxyinosine 5'-phosphate + H2O <=> Deoxyinosine + Orthophosphate (R12958, EC 3.1.3.5). Catalysed by 5'/3'-nucleotidase: surE.
- IDP <=> ITP. ATP + IDP <=> ADP + ITP (R00722, EC 2.7.4.6). Catalysed by nucleoside-diphosphate kinase: ndk.
- dAMP => Deoxyadenosine. dAMP + H2O <=> Deoxyadenosine + Orthophosphate (R02088, EC 3.1.3.5). Catalysed by 5'/3'-nucleotidase: surE.

Name of this pathway: Nucleotide metabolism - Cyanobacterium endosymbiont of Epithemia clementina
KEGG pathway ceec01232
Class: Pathway map

[Modules complete in this genome]
- Adenine ribonucleotide biosynthesis, IMP => ADP,ATP (M00049)
- Pyrimidine ribonucleotide biosynthesis, UMP => UDP/UTP,CDP/CTP (M00052)
- Deoxyribonucleotide biosynthesis, ADP/GDP/CDP/UDP => dATP/dGTP/dCTP/dUTP (M00053)
- Pyrimidine deoxyribonucleotide biosynthesis, UDP => dTTP (M00938)
